De Novo Triacylglycerol Biosynthesis TG(10:0/21:0/i-24:0) (SMP0108727, PW109769)

Organism: Bos taurus
Category: Metabolic

Summary:
A triglyceride (TG, triacylglycerol, TAG, or triacylglyceride) is an ester derived from glycerol and three fatty acids. Triglycerides are the main constituents of body fat in humans and other animals, as well as vegetable fat. They are also present in the blood to enable the bidirectional transference of adipose fat and blood glucose from the liver, and are a major component of human skin oils (Wikipedia). De novo biosynthesis of triglycerides is also known as the phosphatidic acid pathway, and it is mainly associated with the liver and adipose tissue. All membrane-localized enzymes are coloured dark green in the image. First, dihydroxyacetone phosphate (or glycerone phosphate) from glycolysis is used by the cytosolic enzyme glycerol-3-phosphate dehydrogenase [NAD(+)] to synthesize sn-glycerol 3-phosphate. Second, the mitochondrial outer membrane enzyme glycerol-3-phosphate acyltransferase esterifies an acyl-group to the sn-1 position of sn-glycerol 3-phosphate to form 1-acyl-sn-glycerol 3-phosphate (lysophosphatidic acid or LPA). The next three steps are localized to the endoplasmic reticulum membrane. The enzyme 1-acyl-sn-glycerol-3-phosphate acyltransferase converts LPA into phosphatidic acid (1,2-diacyl-sn-glycerol 3-phosphate) by esterifying an acyl-group to the sn-2 position of the glycerol backbone. Next, magnesium-dependent phosphatidate phosphatase catalyzes the conversion of phosphatidic acid into diacylglycerol. Last, the enzyme diacylglycerol O-acyltransferase synthesizes triacylglycerol from diacylglycerol and a fatty acyl-CoA.

Reactions:
1. NADH + Dihydroxyacetone phosphate + Hydrogen Ion => NAD + Glycerol 3-phosphate; enzyme: Glycerol-3-phosphate dehydrogenase [NAD(+)], cytoplasmic (GPD1)
2. Decanoyl-CoA + Glycerol 3-phosphate => Coenzyme A + LPA(10:0/0:0); enzyme: Dihydroxyacetone phosphate acyltransferase (GNPAT)
3. Transport: LPA(10:0/0:0) [Mitochondrial Outer Membrane] => LPA(10:0/0:0) [Endoplasmic Reticulum Membrane]
4. Heneicosanoyl-CoA + LPA(10:0/0:0) => Coenzyme A + PA(10:0/21:0); enzyme: 1-acyl-sn-glycerol-3-phosphate acyltransferase alpha (AGPAT1)
5. Water + PA(10:0/21:0) => DG(10:0/21:0/0:0) + Phosphate; enzyme: Lipin 1 (LPIN1)
6. Isotetracosanoyl-CoA + DG(10:0/21:0/0:0) => Coenzyme A + TG(10:0/21:0/i-24:0); enzyme: Diacylglycerol O-acyltransferase 1 (DGAT1)

Linked pathways:
Glycolysis via Dihydroxyacetone phosphate

Proteins:
Glycerol-3-phosphate dehydrogenase [NAD(+)], cytoplasmic (GPD1, Q5EA88); Dihydroxyacetone phosphate acyltransferase (GNPAT, A4IF87); Lipin 1 (LPIN1, E1BPE8); Diacylglycerol O-acyltransferase 1 (DGAT1, Q8MK44); 1-acyl-sn-glycerol-3-phosphate acyltransferase alpha (AGPAT1, Q95JH2)

Metabolites:
Coenzyme A; DG(10:0/21:0/0:0); Decanoyl-CoA; Dihydroxyacetone phosphate; Glycerol 3-phosphate; Heneicosanoyl-CoA; Hydrogen Ion; Isotetracosanoyl-CoA; LPA(10:0/0:0); NAD; NADH; PA(10:0/21:0); Phosphate; TG(10:0/21:0/i-24:0); Water